GCA_000018045.1 (dienerlab/2026_strain_course): PWY-8425
Organism: an organism or community that the file does not name
32 reactions and 7 genes.

- CoA + 3-Oxoadipyl-CoA → Acetyl-CoA + Succinyl-CoA in the cytosol. Succinyl-CoA:acetyl-CoA C-acyltransferase (EC 2.3.1.16, 2.3.1.9), encoded by CP000822_1_154 or CP000822_1_3508 or CP000822_1_369 or CP000822_1_457.
- 2 Acetyl-CoA ⇌ CoA + Acetoacetyl-CoA in the cytosol. Acetyl-CoA:acetyl-CoA C-acetyltransferase (EC 2.3.1.16, 2.3.1.9), encoded by CP000822_1_154 or CP000822_1_3508 or CP000822_1_369 or CP000822_1_457.
- H+ + NADPH + Acetoacetyl-CoA → NADP + (R)-3-Hydroxybutanoyl-CoA in the cytosol. (R)-3-Hydroxybutanoyl-CoA:NADP+ oxidoreductase (EC 1.1.1.36), encoded by CP000822_1_155 or CP000822_1_370.
- (R)-3-Hydroxybutanoyl-CoA ⇌ H2O + Crotonyl-CoA in the cytosol. (3R)-3-Hydroxybutanoyl-CoA hydro-lyase (EC 4.2.1.150), no gene assigned.
- (S)-3-Hydroxybutyryl-CoA ⇌ H2O + Crotonyl-CoA in the cytosol. (S)-3-Hydroxybutanoyl-CoA hydro-lyase (EC 4.2.1.150), no gene assigned.
- H2O + H+ + Crotonyl-CoA ⇌ 3-Hydroxybutanoyl-CoA in the cytosol. rxn03874 (EC 4.2.1.150), no gene assigned.
- 2 H+ + NADPH + Acetoacetyl-CoA → NADP + 3-Hydroxybutanoyl-CoA in the cytosol. (S)-3-Hydroxybutanoyl-CoA:NADP+ oxidoreductase (EC 1.1.1.36), encoded by CP000822_1_155 or CP000822_1_370 or CP000822_1_722.
- NAD + M_3_Hydroxybutyryl_CoA ⇌ 2 H+ + NADH + Acetoacetyl-CoA in the cytosol. 3_Hydroxybutyryl_CoA_reductase (EC 1.1.1.36), encoded by CP000822_1_155 or CP000822_1_370.
- Acetyl-CoA + Propionyl-CoA ⇌ CoA + 2-Methylacetoacetyl-CoA in the cytosol. acetyl-CoA:propanoyl-CoA 2-C-acetyltransferase (EC 2.3.1.16, 2.3.1.9), encoded by CP000822_1_154 or CP000822_1_3508 or CP000822_1_369 or CP000822_1_457.
- Acetyl-CoA + Butyryl-CoA ⇌ CoA + 3-Oxohexanoyl-CoA in the cytosol. butanoyl-CoA:acetyl-CoA C-butanoyltransferase (EC 2.3.1.16, 2.3.1.9), encoded by CP000822_1_154 or CP000822_1_3508 or CP000822_1_369 or CP000822_1_457.
- H+ + NADPH + 3-Oxohexanoyl-CoA ⇌ NADP + (R)-Hydroxyhexanoyl-CoA in the cytosol. (3R)-3-Hydroxyacyl-CoA:NADP+ oxidoreductase (EC 1.1.1.36), encoded by CP000822_1_155 or CP000822_1_370.
- Acetyl-CoA + Octanoyl-CoA ⇌ CoA + 3-Oxodecanoyl-CoA in the cytosol. Octanoyl-CoA:acetyl-CoA C-acyltransferase (EC 2.3.1.16, 2.3.1.9), encoded by CP000822_1_154 or CP000822_1_3508 or CP000822_1_369 or CP000822_1_457.
- H+ + NADPH + 3-Oxodecanoyl-CoA ⇌ NADP + (R)-Hydroxydecanoyl-CoA in the cytosol. (3R)-3-Hydroxyacyl-CoA:NADP+ oxidoreductase (EC 1.1.1.36), encoded by CP000822_1_155 or CP000822_1_370.
- Acetyl-CoA + Myristoyl-CoA ⇌ CoA + 3-Oxopalmitoyl-CoA in the cytosol. myristoyl-CoA:acetylCoA C-myristoyltransferase (EC 2.3.1.16, 2.3.1.9), encoded by CP000822_1_154 or CP000822_1_3508 or CP000822_1_369 or CP000822_1_457.
- Acetyl-CoA + Decanoyl-CoA ⇌ CoA + 3-Oxododecanoyl-CoA in the cytosol. Decanoyl-CoA:acetyl-CoA C-acyltransferase (EC 2.3.1.16, 2.3.1.9), encoded by CP000822_1_154 or CP000822_1_3508 or CP000822_1_369 or CP000822_1_457.
- H+ + NADPH + 3-Oxododecanoyl-CoA ⇌ NADP + (R)-3-Hydroxydodecanoyl-CoA in the cytosol. (R)-Hydroxyacyl-CoA:NADP oxidoreductase (EC 1.1.1.36), encoded by CP000822_1_155 or CP000822_1_370.
- Acetyl-CoA + Hexanoyl-CoA ⇌ CoA + 3-Oxooctanoyl-CoA in the cytosol. Hexanoyl-CoA:acetyl-CoA C-acyltransferase (EC 2.3.1.16, 2.3.1.9), encoded by CP000822_1_154 or CP000822_1_3508 or CP000822_1_369 or CP000822_1_457.
- H+ + NADPH + 3-Oxooctanoyl-CoA ⇌ NADP + (R)-Hydroxyoctanoyl-CoA in the cytosol. (3R)-3-Hydroxyacyl-CoA:NADP+ oxidoreductase (EC 1.1.1.36), encoded by CP000822_1_155 or CP000822_1_370.
- CoA + Benzoyl acetyl-CoA ⇌ H+ + Acetyl-CoA + Benzoyl-CoA in the cytosol. rxn03796 (EC 2.3.1.16, 2.3.1.9), encoded by CP000822_1_154 or CP000822_1_3508 or CP000822_1_369 or CP000822_1_457.
- Acetyl-CoA + Acyl-CoA ⇌ CoA + 3-Oxoacyl-CoA in the cytosol. Acyl-CoA:acetyl-CoA C-acyltransferase (EC 2.3.1.16, 2.3.1.9), encoded by CP000822_1_154 or CP000822_1_3508 or CP000822_1_369 or CP000822_1_457.
- NADP + (R)-3-Hydroxyacyl-CoA ⇌ H+ + NADPH + 3-Oxoacyl-CoA in the cytosol. (3R)-3-Hydroxyacyl-CoA:NADP+ oxidoreductase (EC 1.1.1.36), encoded by CP000822_1_155 or CP000822_1_370.
- Acetyl-CoA + Lauroyl-CoA ⇌ CoA + 3-Oxotetradecanoyl-CoA in the cytosol. Lauroyl-CoA:acetyl-CoA C-acyltransferase (EC 2.3.1.16, 2.3.1.9), encoded by CP000822_1_154 or CP000822_1_3508 or CP000822_1_369 or CP000822_1_457.
- H+ + NADPH + 3-Oxotetradecanoyl-CoA ⇌ NADP + (R)-3-hydroxytetradecanoyl-coa in the cytosol. (3R)-3-Hydroxyacyl-CoA:NADP+ oxidoreductase (EC 1.1.1.36), encoded by CP000822_1_155 or CP000822_1_370.
- Acetyl-CoA + OPC6-CoA ⇌ CoA + 3-Oxo-OPC8-CoA in the cytosol. rxn07681 (EC 2.3.1.16, 2.3.1.9), encoded by CP000822_1_154 or CP000822_1_3508 or CP000822_1_369 or CP000822_1_457.
- Acetyl-CoA + OPC4-CoA ⇌ CoA + 3-Oxo-OPC6-CoA in the cytosol. rxn07685 (EC 2.3.1.16, 2.3.1.9), encoded by CP000822_1_154 or CP000822_1_3508 or CP000822_1_369 or CP000822_1_457.
- Acetyl-CoA + (+)-7-Isojasmonic acid CoA ⇌ CoA + 3-Oxo-OPC4-CoA in the cytosol. rxn07689 (EC 2.3.1.16, 2.3.1.9), encoded by CP000822_1_154 or CP000822_1_3508 or CP000822_1_369 or CP000822_1_457.
- Acetyl-CoA + (4Z,7Z,10Z,13Z,16Z,19Z)-Docosahexaenoyl-CoA ⇌ CoA + (6Z,9Z,12Z,15Z,18Z,21Z)-3-Oxotetracosahexa-6,9,12,15,18,21-enoyl-CoA in the cytosol. rxn07727 (EC 2.3.1.16, 2.3.1.9), encoded by CP000822_1_154 or CP000822_1_3508 or CP000822_1_369 or CP000822_1_457.
- Acetyl-CoA + (4Z,7Z,10Z,13Z,16Z)-Docosapentaenoyl-CoA ⇌ CoA + (6Z,9Z,12Z,15Z,18Z)-3-Oxotetracosapenta-6,9,12,15,18-enoyl-CoA in the cytosol. rxn07743 (EC 2.3.1.16, 2.3.1.9), encoded by CP000822_1_154 or CP000822_1_3508 or CP000822_1_369 or CP000822_1_457.
- CoA + 7-Methyl-3-oxo-6-octenoyl-CoA ⇌ Acetyl-CoA + 5-Methylhex-4-enoyl-CoA in the cytosol. 7-methyl-3-oxo-6-octenoyl-CoA:acetyl-CoA C-acyltransferase (EC 2.3.1.16, 2.3.1.9), encoded by CP000822_1_154 or CP000822_1_3508 or CP000822_1_369 or CP000822_1_457.
- CoA + 5-Methyl-3-oxo-4-hexenoyl-CoA ⇌ H+ + Acetyl-CoA + Dimethylacryloyl-CoA in the cytosol. 3-methylcrotonyl-CoA:acetyl-CoA C-acyltransferase (EC 2.3.1.16, 2.3.1.9), encoded by CP000822_1_154 or CP000822_1_3508 or CP000822_1_369 or CP000822_1_457.
- CoA + 3alpha,7alpha-Dihydroxy-5beta-24-oxocholestanoyl-CoA → Propionyl-CoA + Chenodeoxyglycocholoyl-CoA in the cytosol. acetyl-CoA C-acyltransferase, putative / 3-ketoacyl-CoA thiolase, putative (EC 2.3.1.16, 2.3.1.9), encoded by CP000822_1_154 or CP000822_1_3508 or CP000822_1_369 or CP000822_1_457.
- CoA + 3-Oxostearoyl-CoA → H+ + Acetyl-CoA + Palmitoyl-CoA in the cytosol. 3-ketoacyl-CoA thiolase (EC 2.3.1.16, 2.3.1.9), encoded by CP000822_1_154 or CP000822_1_3508 or CP000822_1_369 or CP000822_1_457.

Genes: CP000822_1_154, CP000822_1_3508, CP000822_1_369, CP000822_1_457, CP000822_1_155, CP000822_1_370, CP000822_1_722